One subsystem of rhtoGEM (SysBioChalmers/workshops), a genome-scale metabolic model of Rhodotorula toruloides: 13 reactions and 6 genes.

- 1D-myo-inositol 1,4,5-trisphosphate + ATP + H+ → 1D-myo-inositol 1,4,5,6-tetrakisphosphate + ADP in the nucleus. inositol-1,4,5-triphosphate 6-kinase, nucleus (EC 2.7.1.151), encoded by RHTO_06284. Included by getModelFromHomology
- 1D-myo-inositol 1,4,5,6-tetrakisphosphate + ATP + H+ → ADP + myo-inositol 1,3,4,5,6-pentakisphosphate in the nucleus. inositol-1,4,5,6- tetrakisphosphate 3-kinase, nucleus (EC 2.7.1.151), encoded by RHTO_06284. Included by getModelFromHomology
- 1D-myo-inositol 1,4,5-trisphosphate + ATP + H+ → 1D-myo-inositol 1,3,4,5-tetrakisphosphate + ADP in the nucleus. inositol-1,4,5-trisphosphate 3-kinase, nucleus (EC 2.7.1.151), encoded by RHTO_06284. Included by getModelFromHomology
- 1D-myo-inositol 1,3,4,5-tetrakisphosphate + ATP + H+ → ADP + myo-inositol 1,3,4,5,6-pentakisphosphate in the nucleus. inositol-1,3,4,5-triphosphate 6-kinase, nucleus (EC 2.7.1.151), encoded by RHTO_06284. Included by getModelFromHomology
- L-serine + palmitoyl-CoA → 3-ketosphinganine + CO2 + CoA in the endoplasmic reticulum. serine palmitotransferase (EC 2.3.1.50), encoded by RHTO_01432 and RHTO_06834. Included by getModelFromHomology
- H+ [vacuole] + L-asparagine [vacuole] → H+ [cytoplasm] + L-asparagine [cytoplasm]. L-aspartate transport, encoded by RHTO_03777 or RHTO_04969. Included by getModelFromHomology
- H+ [vacuole] + L-glutamine [vacuole] → H+ [cytoplasm] + L-glutamine [cytoplasm]. L-glutamine transport, encoded by RHTO_03777 or RHTO_04969. Included by getModelFromHomology
- L-isoleucine [vacuole] ⇌ L-isoleucine [cytoplasm]. L-isoleucine transport, encoded by RHTO_06993. Included by getModelFromHomology
- H+ [vacuole] + L-isoleucine [vacuole] → H+ [cytoplasm] + L-isoleucine [cytoplasm]. L-isoleucine transport, encoded by RHTO_03777 or RHTO_04969. Included by getModelFromHomology
- L-leucine [vacuole] ⇌ L-leucine [cytoplasm]. L-leucine transport, vacuoluar, encoded by RHTO_06993. Included by getModelFromHomology
- H+ [vacuole] + L-leucine [vacuole] → H+ [cytoplasm] + L-leucine [cytoplasm]. L-leucine transport, vacuoluar, encoded by RHTO_03777 or RHTO_04969. Included by getModelFromHomology
- L-tyrosine [vacuole] ⇌ L-tyrosine [cytoplasm]. L-tyrosine transport, encoded by RHTO_06993. Included by getModelFromHomology
- H+ [vacuole] + L-tyrosine [vacuole] → H+ [cytoplasm] + L-tyrosine [cytoplasm]. L-tyrosine transport, encoded by RHTO_03777 or RHTO_04969. Included by getModelFromHomology

Genes: RHTO_06284, RHTO_01432, RHTO_06834, RHTO_03777, RHTO_04969, RHTO_06993

Subsystem: Autophagy - yeast